One subsystem of 2576376.3 (emmamglass/PATHGENN), a genome-scale metabolic model of Streptococcus sp. 1643: 10 reactions and 7 genes.
The model file names no subsystems; reactions are grouped by the subsystem or pathway that their identifiers have in BiGG, VMH, KEGG or MetaCyc, so a group may be only a fragment of its pathway.
Identifiers like strn:SNAG_1573 are KEGG genes, often of other species, which seem to stand in for this genome's matching genes.

- 5-phosphomevalonate + ATP + H+ <-> 5-diphosphomevalonate + ADP in the cytosol. Atp:(R)-5-Phosphomevalonate Phosphotransferase (EC 2.7.4.2), encoded by strn:SNAG_1573.
- 5-diphosphomevalonate + ATP -> Isopentenyldiphosphate + ADP + Phosphate + CO2 in the cytosol. Atp:(R)-5-Diphosphomevalonate Carboxy-Lyase (Adding Atp; Isopentenyl-Diphosphate-Forming) (EC 4.1.1.33), encoded by strn:SNAG_1574.
- 7 Isopentenyldiphosphate + trans,trans,cis-Geranylgeranyl diphosphate -> Bactoprenyl diphosphate + 7 PPi + 7 H+ in the cytosol. Di-Trans,Poly-Cis-Decaprenyl-Diphosphate:Isopentenyl-Diphosphate (EC 2.5.1.31), encoded by stv:V470_08755.
- Isopentenyldiphosphate <-> DMAPP in the cytosol. Isopentenylpyrophosphate Isomerase (EC 5.3.3.2), encoded by sor:SOR_1628.
- Isopentenyldiphosphate + DMAPP -> PPi + H+ + Geranyldiphosphate in the cytosol. (2E,6E)-farnesyl diphosphate synthetase (EC 2.5.1.1), encoded by stv:V470_03945.
- Geranyldiphosphate + Isopentenyldiphosphate -> Farnesyldiphosphate + PPi + H+ in the cytosol. (2E,6E)-farnesyl diphosphate synthase (EC 2.5.1.10), encoded by stv:V470_03945.
- Isopentenyldiphosphate + Farnesyldiphosphate -> Geranylgeranyl diphosphate + PPi + H+ in the cytosol. Trans,Trans-Farnesyl-Diphosphate:Isopentenyl-Diphosphate Farnesyltranstransferase (EC 2.5.1.29), encoded by stv:V470_03945.
- 1-Hydroxy-2-methyl-2-butenyl 4-diphosphate + NADH + H+ -> H2O + NAD + DMAPP in the cytosol. (E)-4-hydroxy-3-methylbut-2-en-1-yl diphosphate reductase (EC 1.17.1.2), encoded by sth:STH1670.
- NADPH + H+ + 1-Hydroxy-2-methyl-2-butenyl 4-diphosphate -> H2O + NADP + Isopentenyldiphosphate in the cytosol. (E)-4-hydroxy-3-methylbut-2-en-1-yl diphosphate reductase (EC 1.17.1.2), encoded by sth:STH1670.
- Mevalonic acid + 2 NAD + CoA <-> HMG-CoA + 2 NADH + 2 H+ in the cytosol. Hydroxymethylglutaryl-Coa Reductase (EC 1.1.1.88), encoded by stv:V470_07520.

Subsystem: Terpenoid backbone biosynthesis